Transport, periplasmatic in Escherichia coli 2862600 (part 2 of 6)
Subsystem of AGORA2 Escherichia coli 2862600, a genome-scale metabolic model of Escherichia coli 2862600, version 2.01. It holds 1162 reactions.

178. Adenosine diffusion extracellular to periplasm (ADNtex)
   Adenosine [extracellular space] <=> Adenosine [periplasm]

179. Adenosine Transport Cnt3, periplasmatic (ADNCNT3tcpp)
   Adenosine [periplasm] + H+ [periplasm] <=> Adenosine [cytosol] + H+ [cytosol]

180. Adenosylcobalamin diffusion extracellular to periplasm (ADOCBLtex)
   Adenosylcobalamin [extracellular space] <=> Adenosylcobalamin [periplasm]

181. Adenosylcobalamin transport via ABC system, periplasmatic (ADOCBLabcpp)
   Adenosylcobalamin [periplasm] + ATP [cytosol] + H2O [cytosol] => Adenosylcobalamin [cytosol] + ADP [cytosol] + H+ [cytosol] + phosphate [cytosol]

182. Release of B12 by SIMPle Diffusion, periplasmatic (CBLTDepp)
   Adenosylcobalamin [cytosol] => Adenosylcobalamin [periplasm]

183. 2-Oxoglutarate diffusion extracellular to periplasm (AKGtex)
   2-Oxoglutarate [extracellular space] <=> 2-Oxoglutarate [periplasm]

184. 2-oxoglutarate reversible transport via symport, periplasmatic (AKGt2rpp)
   2-Oxoglutarate [periplasm] + H+ [periplasm] <=> 2-Oxoglutarate [cytosol] + H+ [cytosol]

185. L-alanyl-L-aspartate diffusion extracellular to periplasm (ALAASPtex)
   L-alanyl-L-aspartate [extracellular space] <=> L-alanyl-L-aspartate [periplasm]

186. L-alanyl-L-aspartate transport via ABC system, periplasmatic (ALAASPabcpp)
   L-alanyl-L-aspartate [periplasm] + ATP [cytosol] + H2O [cytosol] => ADP [cytosol] + L-alanyl-L-aspartate [cytosol] + H+ [cytosol] + phosphate [cytosol]

187. L-alanyl-L-glutamine diffusion extracellular to periplasm (ALAGLNtex)
   L-alanyl-L-glutamine [extracellular space] <=> L-alanyl-L-glutamine [periplasm]

188. L-alanyl-L-glutamine transport via ABC system, periplasmatic (ALAGLNabcpp)
   L-alanyl-L-glutamine [periplasm] + ATP [cytosol] + H2O [cytosol] => ADP [cytosol] + L-alanyl-L-glutamine [cytosol] + H+ [cytosol] + phosphate [cytosol]

189. L-alanyl-L-glutamate diffusion extracellular to periplasm (ALAGLUtex)
   L-alanyl-L-glutamate [extracellular space] <=> L-alanyl-L-glutamate [periplasm]

190. L-alanyl-L-glutamate transport via ABC system, periplasmatic (ALAGLUabcpp)
   L-alanyl-L-glutamate [periplasm] + ATP [cytosol] + H2O [cytosol] => ADP [cytosol] + L-alanyl-L-glutamate [cytosol] + H+ [cytosol] + phosphate [cytosol]

191. L-alanylglycine diffusion extracellular to periplasm (ALAGLYtex)
   L-alanylglycine [extracellular space] <=> L-alanylglycine [periplasm]

192. L-alanylglycine transport via ABC system, periplasmatic (ALAGLYabcpp)
   L-alanylglycine [periplasm] + ATP [cytosol] + H2O [cytosol] => ADP [cytosol] + L-alanylglycine [cytosol] + H+ [cytosol] + phosphate [cytosol]

193. L-alanyl-L-histidine diffusion extracellular to periplasm (ALAHIStex)
   L-alanyl-L-histidine [extracellular space] <=> L-alanyl-L-histidine [periplasm]

194. L-alanyl-L-histidine transport via ABC system, periplasmatic (ALAHISabcpp)
   L-alanyl-L-histidine [periplasm] + ATP [cytosol] + H2O [cytosol] => ADP [cytosol] + L-alanyl-L-histidine [cytosol] + H+ [cytosol] + phosphate [cytosol]

195. L-alanyl-L-leucine diffusion extracellular to periplasm (ALALEUtex)
   L-alanyl-L-leucine [extracellular space] <=> L-alanyl-L-leucine [periplasm]

196. L-alanyl-L-leucine transport via ABC system, periplasmatic (ALALEUabcpp)
   L-alanyl-L-leucine [periplasm] + ATP [cytosol] + H2O [cytosol] => ADP [cytosol] + L-alanyl-L-leucine [cytosol] + H+ [cytosol] + phosphate [cytosol]

197. L-alanyl-L-threonine diffusion extracellular to periplasm (ALATHRtex)
   L-alanyl-L-threonine [extracellular space] <=> L-alanyl-L-threonine [periplasm]

198. L-alanyl-L-threonine transport via ABC system, periplasmatic (ALATHRabcpp)
   L-alanyl-L-threonine [periplasm] + ATP [cytosol] + H2O [cytosol] => ADP [cytosol] + L-alanyl-L-threonine [cytosol] + H+ [cytosol] + phosphate [cytosol]

199. D-alanine diffusion extracellular to periplasm (ALA_Dtex)
   D-alanine [extracellular space] <=> D-alanine [periplasm]

200. D-Alanine Transport via Proton Symport, periplasmatic (DALAt2rpp)
   D-alanine [periplasm] + H+ [periplasm] <=> D-alanine [cytosol] + H+ [cytosol]

201. L-alanine diffusion extracellular to periplasm (ALA_Ltex)
   L-alanine [extracellular space] <=> L-alanine [periplasm]

202. Transport of Alanine via Pat4, periplasmatic (ALAPAT4tepp)
   L-alanine [periplasm] <=> L-alanine [cytosol]

203. L-alanine transport in via proton symport, periplasmatic (ALAt2pp)
   L-alanine [periplasm] + H+ [periplasm] => L-alanine [cytosol] + H+ [cytosol]

204. Allantoin diffusion extracellular to periplasm (ALLTNtex)
   Allantoin [extracellular space] <=> Allantoin [periplasm]

205. Allatoin transport in via proton symport, periplasmatic (ALLTNt2rpp)
   Allantoin [periplasm] + H+ [periplasm] <=> Allantoin [cytosol] + H+ [cytosol]

206. 4-Hydroxyalprazolam Glucuronide diffusion extracellular to periplasm (ALPZ_4OH_GLCtex)
   4-Hydroxyalprazolam Glucuronide [extracellular space] <=> 4-Hydroxyalprazolam Glucuronide [periplasm]

207. Glucuronate transport in via proton symport 4-Hydroxyalprazolam Glucuronide, periplasmatic (ALPZ_4OH_GLCt2pp)
   4-Hydroxyalprazolam Glucuronide [periplasm] + H+ [periplasm] => 4-Hydroxyalprazolam Glucuronide [cytosol] + H+ [cytosol]

208. beta-glucuronidase reaction product export 4-Hydroxyalprazolam, periplasmatic (ALPZ_4OHtepp)
   4-Hydroxyalprazolam [cytosol] => 4-Hydroxyalprazolam [periplasm]

209. 4-Hydroxyalprazolam diffusion extracellular to periplasm (ALPZ_4OHtex)
   4-Hydroxyalprazolam [extracellular space] <=> 4-Hydroxyalprazolam [periplasm]

210. Alpha-Hydroxyalprazolam Glucuronide diffusion extracellular to periplasm (ALPZ_AOH_GLCtex)
   Alpha-Hydroxyalprazolam Glucuronide [extracellular space] <=> Alpha-Hydroxyalprazolam Glucuronide [periplasm]

211. Glucuronate transport in via proton symport Alpha-Hydroxyalprazolam Glucuronide, periplasmatic (ALPZ_AOH_GLCt2pp)
   Alpha-Hydroxyalprazolam Glucuronide [periplasm] + H+ [periplasm] => Alpha-Hydroxyalprazolam Glucuronide [cytosol] + H+ [cytosol]

212. beta-glucuronidase reaction product export Alpha-Hydroxyalprazolam, periplasmatic (ALPZ_AOHtepp)
   Alpha-Hydroxyalprazolam [cytosol] => Alpha-Hydroxyalprazolam [periplasm]

213. Alpha-Hydroxyalprazolam diffusion extracellular to periplasm (ALPZ_AOHtex)
   Alpha-Hydroxyalprazolam [extracellular space] <=> Alpha-Hydroxyalprazolam [periplasm]

214. Desmethylalfentanil Glucuronide (AM14 Glucuronide) diffusion extracellular to periplasm (AM14_GLCtex)
   Desmethylalfentanil Glucuronide (AM14 Glucuronide) [extracellular space] <=> Desmethylalfentanil Glucuronide (AM14 Glucuronide) [periplasm]

215. Glucuronate transport in via proton symport Desmethylalfentanil Glucuronide (AM14 Glucuronide), periplasmatic (AM14_GLCt2pp)
   Desmethylalfentanil Glucuronide (AM14 Glucuronide) [periplasm] + H+ [periplasm] => Desmethylalfentanil Glucuronide (AM14 Glucuronide) [cytosol] + H+ [cytosol]

216. beta-glucuronidase reaction product export Desmethylalfentanil (AM14), periplasmatic (AM14tepp)
   Desmethylalfentanil (AM14) [cytosol] => Desmethylalfentanil (AM14) [periplasm]

217. Desmethylalfentanil (AM14) diffusion extracellular to periplasm (AM14tex)
   Desmethylalfentanil (AM14) [extracellular space] <=> Desmethylalfentanil (AM14) [periplasm]

218. beta-glucuronidase reaction product export AM1c (cyclosporine), periplasmatic (AM1CCStepp)
   AM1c (cyclosporine) [cytosol] => AM1c (cyclosporine) [periplasm]

219. AM1c (cyclosporine) diffusion extracellular to periplasm (AM1CCStex)
   AM1c (cyclosporine) [extracellular space] <=> AM1c (cyclosporine) [periplasm]

220. AM1c-glucuronide (cyclosporine) diffusion extracellular to periplasm (AM1CGLCtex)
   AM1c-glucuronide (cyclosporine) [extracellular space] <=> AM1c-glucuronide (cyclosporine) [periplasm]

221. Glucuronate transport in via proton symport AM1c-glucuronide (cyclosporine), periplasmatic (AM1CGLCt2pp)
   AM1c-glucuronide (cyclosporine) [periplasm] + H+ [periplasm] => AM1c-glucuronide (cyclosporine) [cytosol] + H+ [cytosol]

222. N-(4-Hydroxyphenyl)Propanamide Glucuronide (AM5 Glucuronide) diffusion extracellular to periplasm (AM5_GLCtex)
   N-(4-Hydroxyphenyl)Propanamide Glucuronide (AM5 Glucuronide) [extracellular space] <=> N-(4-Hydroxyphenyl)Propanamide Glucuronide (AM5 Glucuronide) [periplasm]

223. Glucuronate transport in via proton symport N-(4-Hydroxyphenyl)Propanamide Glucuronide (AM5 Glucuronide), periplasmatic (AM5_GLCt2pp)
   N-(4-Hydroxyphenyl)Propanamide Glucuronide (AM5 Glucuronide) [periplasm] + H+ [periplasm] => N-(4-Hydroxyphenyl)Propanamide Glucuronide (AM5 Glucuronide) [cytosol] + H+ [cytosol]

224. beta-glucuronidase reaction product export N-(4-Hydroxyphenyl)Propanamide (AM5), periplasmatic (AM5tepp)
   N-(4-Hydroxyphenyl)Propanamide (AM5) [cytosol] => N-(4-Hydroxyphenyl)Propanamide (AM5) [periplasm]

225. N-(4-Hydroxyphenyl)Propanamide (AM5) diffusion extracellular to periplasm (AM5tex)
   N-(4-Hydroxyphenyl)Propanamide (AM5) [extracellular space] <=> N-(4-Hydroxyphenyl)Propanamide (AM5) [periplasm]

226. Desmethylnoralfentanil Glucuronide (AM6 Glucuronide) diffusion extracellular to periplasm (AM6_GLCtex)
   Desmethylnoralfentanil Glucuronide (AM6 Glucuronide) [extracellular space] <=> Desmethylnoralfentanil Glucuronide (AM6 Glucuronide) [periplasm]

227. Glucuronate transport in via proton symport Desmethylnoralfentanil Glucuronide (AM6 Glucuronide), periplasmatic (AM6_GLCt2pp)
   Desmethylnoralfentanil Glucuronide (AM6 Glucuronide) [periplasm] + H+ [periplasm] => Desmethylnoralfentanil Glucuronide (AM6 Glucuronide) [cytosol] + H+ [cytosol]

228. beta-glucuronidase reaction product export Desmethylnoralfentanil (AM6), periplasmatic (AM6tepp)
   Desmethylnoralfentanil (AM6) [cytosol] => Desmethylnoralfentanil (AM6) [periplasm]

229. Desmethylnoralfentanil (AM6) diffusion extracellular to periplasm (AM6tex)
   Desmethylnoralfentanil (AM6) [extracellular space] <=> Desmethylnoralfentanil (AM6) [periplasm]

230. Carboxylamiodarone Glucuronide (M19) diffusion extracellular to periplasm (AMIO_C_GLCtex)
   Carboxylamiodarone Glucuronide (M19) [extracellular space] <=> Carboxylamiodarone Glucuronide (M19) [periplasm]

231. Glucuronate transport in via proton symport Carboxylamiodarone Glucuronide (M19), periplasmatic (AMIO_C_GLCt2pp)
   Carboxylamiodarone Glucuronide (M19) [periplasm] + H+ [periplasm] => Carboxylamiodarone Glucuronide (M19) [cytosol] + H+ [cytosol]

232. beta-glucuronidase reaction product export Carboxylamiodarone (M12), periplasmatic (AMIO_Ctepp)
   Carboxylamiodarone (M12) [cytosol] => Carboxylamiodarone (M12) [periplasm]

233. Carboxylamiodarone (M12) diffusion extracellular to periplasm (AMIO_Ctex)
   Carboxylamiodarone (M12) [extracellular space] <=> Carboxylamiodarone (M12) [periplasm]

234. Amiodarone Glucuronide (M16) diffusion extracellular to periplasm (AMIO_GLCtex)
   Amiodarone Glucuronide (M16) [extracellular space] <=> Amiodarone Glucuronide (M16) [periplasm]

235. Glucuronate transport in via proton symport Amiodarone Glucuronide (M16), periplasmatic (AMIO_GLCt2pp)
   Amiodarone Glucuronide (M16) [periplasm] + H+ [periplasm] => Amiodarone Glucuronide (M16) [cytosol] + H+ [cytosol]

236. beta-glucuronidase reaction product export Amiodarone, periplasmatic (AMIOtepp)
   Amiodarone [cytosol] => Amiodarone [periplasm]

237. Amiodarone diffusion extracellular to periplasm (AMIOtex)
   Amiodarone [extracellular space] <=> Amiodarone [periplasm]

238. Amantadine M6 Glucuronide diffusion extracellular to periplasm (AMNTD_M6_GLCtex)
   Amantadine M6 Glucuronide [extracellular space] <=> Amantadine M6 Glucuronide [periplasm]

239. Glucuronate transport in via proton symport Amantadine M6 Glucuronide, periplasmatic (AMNTD_M6_GLCt2pp)
   Amantadine M6 Glucuronide [periplasm] + H+ [periplasm] => Amantadine M6 Glucuronide [cytosol] + H+ [cytosol]

240. beta-glucuronidase reaction product export Oxidation Product Of M3 M6, periplasmatic (AMNTD_M6tepp)
   Oxidation Product Of M3 M6 [cytosol] => Oxidation Product Of M3 M6 [periplasm]

241. Oxidation Product Of M3 M6 diffusion extracellular to periplasm (AMNTD_M6tex)
   Oxidation Product Of M3 M6 [extracellular space] <=> Oxidation Product Of M3 M6 [periplasm]

242. 4-Aminobenzoylglycine Glucuronide diffusion extracellular to periplasm (AMN_B_GLY_GLCtex)
   4-Aminobenzoylglycine Glucuronide [extracellular space] <=> 4-Aminobenzoylglycine Glucuronide [periplasm]

243. Glucuronate transport in via proton symport 4-Aminobenzoylglycine Glucuronide, periplasmatic (AMN_B_GLY_GLCt2pp)
   4-Aminobenzoylglycine Glucuronide [periplasm] + H+ [periplasm] => 4-Aminobenzoylglycine Glucuronide [cytosol] + H+ [cytosol]

244. beta-glucuronidase reaction product export 4-Aminobenzoylglycine, periplasmatic (AMN_B_GLYtepp)
   4-Aminobenzoylglycine [cytosol] => 4-Aminobenzoylglycine [periplasm]

245. 4-Aminobenzoylglycine diffusion extracellular to periplasm (AMN_B_GLYtex)
   4-Aminobenzoylglycine [extracellular space] <=> 4-Aminobenzoylglycine [periplasm]

246. 7-Amino Nitrozepam diffusion extracellular to periplasm (ANZPtex)
   7-Amino Nitrozepam [extracellular space] <=> 7-Amino Nitrozepam [periplasm]

247. L-arabinose diffusion extracellular to periplasm (ARAB_Ltex)
   L-arabinose [extracellular space] <=> L-arabinose [periplasm]

248. L-arabinose transport via ABC system, periplasmatic (ARBabcpp), EC 3.6.3.17
   L-arabinose [periplasm] + ATP [cytosol] + H2O [cytosol] => ADP [cytosol] + L-arabinose [cytosol] + H+ [cytosol] + phosphate [cytosol]

249. L-arabinose transport via proton symport, periplasmatic (ARBt2rpp)
   L-arabinose [periplasm] + H+ [periplasm] <=> L-arabinose [cytosol] + H+ [cytosol]

250. Arbutin diffusion extracellular to periplasm (ARBTtex)
   Arbutin [extracellular space] <=> Arbutin [periplasm]

251. arbutin transport via PEP:Pyr PTS, periplasmatic (ARBTptspp)
   Arbutin [periplasm] + Phosphoenolpyruvate [cytosol] => Arbutin 6-phosphate [cytosol] + Pyruvate [cytosol]

252. L-arginine diffusion extracellular to periplasm (ARG_Ltex)
   L-arginine [extracellular space] <=> L-arginine [periplasm]

253. Y+Lat2 Utilized Transport, periplasmatic (r1667pp)
   L-arginine [periplasm] + Ornithine [cytosol] <=> L-arginine [cytosol] + Ornithine [periplasm]

254. ornithine transport via ABC system, periplasmatic (ORNabcpp), EC 3.6.3.21
   ATP [cytosol] + H2O [cytosol] + Ornithine [periplasm] => ADP [cytosol] + H+ [cytosol] + Ornithine [cytosol] + phosphate [cytosol]

255. putrescine/ornithine antiporter, periplasmatic (PTRCORNt7pp)
   Ornithine [cytosol] + Putrescine [periplasm] <=> Ornithine [periplasm] + Putrescine [cytosol]

256. Ornithine diffusion extracellular to periplasm (ORNtex)
   Ornithine [extracellular space] <=> Ornithine [periplasm]

257. putrescine excretion (cytosol to extracellular), periplasmatic (PTRCtex2pp)
   Putrescine [cytosol] => Putrescine [periplasm]

258. Putrescine-ABC transport, periplasmatic (PTRCabcpp), EC 3.6.3.31
   ATP [cytosol] + H2O [cytosol] + Putrescine [periplasm] => ADP [cytosol] + H+ [cytosol] + phosphate [cytosol] + Putrescine [cytosol]

259. putrescine transport in via proton symport, periplasmatic (PTRCt2pp)
   H+ [periplasm] + Putrescine [periplasm] => H+ [cytosol] + Putrescine [cytosol]

260. Putrescine diffusion extracellular to periplasm (PTRCtex)
   Putrescine [extracellular space] <=> Putrescine [periplasm]

261. L-asparagine diffusion extracellular to periplasm (ASN_Ltex)
   L-asparagine [extracellular space] <=> L-asparagine [periplasm]

262. L-asparagine reversible transport via proton symport, periplasmatic (ASNt2rpp)
   L-asparagine [periplasm] + H+ [periplasm] <=> L-asparagine [cytosol] + H+ [cytosol]

263. arsenite diffusion extracellular to periplasm (ASO3tex)
   arsenite [extracellular space] <=> arsenite [periplasm]

264. arsenite transport via diffusion, periplasmatic (ASO3tpp)
   arsenite [periplasm] <=> arsenite [cytosol]

265. arsenate diffusion extracellular to periplasm (ASO4tex)
   arsenate [extracellular space] <=> arsenate [periplasm]

266. Arsenate transport via permease, periplasmatic (ASO4tpp)
   arsenate [periplasm] <=> arsenate [cytosol]

267. L-aspartate diffusion extracellular to periplasm (ASP_Ltex)
   L-aspartate [extracellular space] <=> L-aspartate [periplasm]

268. L-aspartate transport via ABC system, periplasmatic (ASPabcpp), EC 3.6.3.21
   L-aspartate [periplasm] + ATP [cytosol] + H2O [cytosol] => ADP [cytosol] + L-aspartate [cytosol] + H+ [cytosol] + phosphate [cytosol]

269. Aspartate transport via proton symport (2 H) irreversible, periplasmatic (ASPt2_2ipp)
   L-aspartate [periplasm] + 2 H+ [periplasm] => L-aspartate [cytosol] + 2 H+ [cytosol]

270. L-asparate transport via proton symport (3 H), periplasmatic (ASPt2_3pp)
   L-aspartate [periplasm] + 3 H+ [periplasm] => L-aspartate [cytosol] + 3 H+ [cytosol]

271. beta-glucuronidase reaction product export atorvastatin-acid, periplasmatic (ATVACIDtepp)
   atorvastatin-acid [cytosol] => atorvastatin-acid [periplasm]

272. atorvastatin-acid diffusion extracellular to periplasm (ATVACIDtex)
   atorvastatin-acid [extracellular space] <=> atorvastatin-acid [periplasm]

273. atorvastatin-acyl-glucuronide / G2 diffusion extracellular to periplasm (ATVACYLGLUCtex)
   atorvastatin-acyl-glucuronide / G2 [extracellular space] <=> atorvastatin-acyl-glucuronide / G2 [periplasm]

274. Glucuronate transport in via proton symport atorvastatin-acyl-glucuronide / G2, periplasmatic (ATVACYLGLUCt2pp)
   atorvastatin-acyl-glucuronide / G2 [periplasm] + H+ [periplasm] => atorvastatin-acyl-glucuronide / G2 [cytosol] + H+ [cytosol]

275. atorvastatin-ether-glucuronide -G1 diffusion extracellular to periplasm (ATVETHGLUCtex)
   atorvastatin-ether-glucuronide -G1 [extracellular space] <=> atorvastatin-ether-glucuronide -G1 [periplasm]

276. Glucuronate transport in via proton symport atorvastatin-ether-glucuronide -G1, periplasmatic (ATVETHGLUCt2pp)
   atorvastatin-ether-glucuronide -G1 [periplasm] + H+ [periplasm] => atorvastatin-ether-glucuronide -G1 [cytosol] + H+ [cytosol]

277. atorvastatin-lactone-ether-glucuronide / G3 diffusion extracellular to periplasm (ATVLACGLUCtex)
   atorvastatin-lactone-ether-glucuronide / G3 [extracellular space] <=> atorvastatin-lactone-ether-glucuronide / G3 [periplasm]

278. Glucuronate transport in via proton symport atorvastatin-lactone-ether-glucuronide / G3, periplasmatic (ATVLACGLUCt2pp)
   atorvastatin-lactone-ether-glucuronide / G3 [periplasm] + H+ [periplasm] => atorvastatin-lactone-ether-glucuronide / G3 [cytosol] + H+ [cytosol]

279. beta-glucuronidase reaction product export atorvastatin-lactone, periplasmatic (ATVLACtepp)
   atorvastatin-lactone [cytosol] => atorvastatin-lactone [periplasm]

280. atorvastatin-lactone diffusion extracellular to periplasm (ATVLACtex)
   atorvastatin-lactone [extracellular space] <=> atorvastatin-lactone [periplasm]

281. Bis-(P-Hydroxy-Phenyl)-Pyridyl-2-Methane Glucuronide diffusion extracellular to periplasm (BHPM_GLCtex)
   Bis-(P-Hydroxy-Phenyl)-Pyridyl-2-Methane Glucuronide [extracellular space] <=> Bis-(P-Hydroxy-Phenyl)-Pyridyl-2-Methane Glucuronide [periplasm]

282. Glucuronate transport in via proton symport Bis-(P-Hydroxy-Phenyl)-Pyridyl-2-Methane Glucuronide, periplasmatic (BHPM_GLCt2pp)
   Bis-(P-Hydroxy-Phenyl)-Pyridyl-2-Methane Glucuronide [periplasm] + H+ [periplasm] => Bis-(P-Hydroxy-Phenyl)-Pyridyl-2-Methane Glucuronide [cytosol] + H+ [cytosol]

283. beta-glucuronidase reaction product export (Bis-(P-Hydroxyphenyl)-Pyridyl-2-Methane, periplasmatic (BHPMtepp)
   (Bis-(P-Hydroxyphenyl)-Pyridyl-2-Methane [cytosol] => (Bis-(P-Hydroxyphenyl)-Pyridyl-2-Methane [periplasm]

284. (Bis-(P-Hydroxyphenyl)-Pyridyl-2-Methane diffusion extracellular to periplasm (BHPMtex)
   (Bis-(P-Hydroxyphenyl)-Pyridyl-2-Methane [extracellular space] <=> (Bis-(P-Hydroxyphenyl)-Pyridyl-2-Methane [periplasm]

285. beta-glucuronidase reaction product export BILR 355, periplasmatic (BILR_355tepp)
   BILR 355 [cytosol] => BILR 355 [periplasm]

286. BILR 355 diffusion extracellular to periplasm (BILR_355tex)
   BILR 355 [extracellular space] <=> BILR 355 [periplasm]

287. BILR M10 diffusion extracellular to periplasm (BILR_M10tex)
   BILR M10 [extracellular space] <=> BILR M10 [periplasm]

288. Glucuronate transport in via proton symport BILR M10, periplasmatic (BILR_M10t2pp)
   BILR M10 [periplasm] + H+ [periplasm] => BILR M10 [cytosol] + H+ [cytosol]

289. BILR M12 diffusion extracellular to periplasm (BILR_M12tex)
   BILR M12 [extracellular space] <=> BILR M12 [periplasm]

290. Glucuronate transport in via proton symport BILR M12, periplasmatic (BILR_M12t2pp)
   BILR M12 [periplasm] + H+ [periplasm] => BILR M12 [cytosol] + H+ [cytosol]

291. beta-glucuronidase reaction product export BILR M14, periplasmatic (BILR_M14tepp)
   BILR M14 [cytosol] => BILR M14 [periplasm]

292. BILR M14 diffusion extracellular to periplasm (BILR_M14tex)
   BILR M14 [extracellular space] <=> BILR M14 [periplasm]

293. BILR M15 diffusion extracellular to periplasm (BILR_M15tex)
   BILR M15 [extracellular space] <=> BILR M15 [periplasm]

294. Glucuronate transport in via proton symport BILR M15, periplasmatic (BILR_M15t2pp)
   BILR M15 [periplasm] + H+ [periplasm] => BILR M15 [cytosol] + H+ [cytosol]

295. BILR M16 diffusion extracellular to periplasm (BILR_M16tex)
   BILR M16 [extracellular space] <=> BILR M16 [periplasm]

296. Glucuronate transport in via proton symport BILR M16, periplasmatic (BILR_M16t2pp)
   BILR M16 [periplasm] + H+ [periplasm] => BILR M16 [cytosol] + H+ [cytosol]

297. beta-glucuronidase reaction product export BILR M7, periplasmatic (BILR_M7tepp)
   BILR M7 [cytosol] => BILR M7 [periplasm]

298. BILR M7 diffusion extracellular to periplasm (BILR_M7tex)
   BILR M7 [extracellular space] <=> BILR M7 [periplasm]

299. Bosentan Glucuronide diffusion extracellular to periplasm (BSN_GLCtex)
   Bosentan Glucuronide [extracellular space] <=> Bosentan Glucuronide [periplasm]

300. Glucuronate transport in via proton symport Bosentan Glucuronide, periplasmatic (BSN_GLCt2pp)
   Bosentan Glucuronide [periplasm] + H+ [periplasm] => Bosentan Glucuronide [cytosol] + H+ [cytosol]

301. beta-glucuronidase reaction product export Bosentan, periplasmatic (BSNtepp)
   Bosentan [cytosol] => Bosentan [periplasm]

302. Bosentan diffusion extracellular to periplasm (BSNtex)
   Bosentan [extracellular space] <=> Bosentan [periplasm]

303. Biotin diffusion extracellular to periplasm (BTNtex)
   Biotin [extracellular space] <=> Biotin [periplasm]

304. Biotin uptake via permease (reversible), periplasmatic (BTNT5rpp)
   Biotin [periplasm] <=> Biotin [cytosol]

305. butanesulfonate diffusion extracellular to periplasm (BUTSO3tex)
   butanesulfonate [extracellular space] <=> butanesulfonate [periplasm]

306. butanesulfonate transport via ABC system, periplasmatic (BUTSO3abcpp)
   ATP [cytosol] + butanesulfonate [periplasm] + H2O [cytosol] => ADP [cytosol] + butanesulfonate [cytosol] + H+ [cytosol] + phosphate [cytosol]

307. butyrate diffusion extracellular to periplasm (BUTtex)
   Butyrate [extracellular space] <=> Butyrate [periplasm]

308. Butyrate Transport via Proton Symport, Reversible, periplasmatic (BUTt2rpp)
   Butyrate [periplasm] + H+ [periplasm] <=> Butyrate [cytosol] + H+ [cytosol]

309. Benzamide transport via proton symport, periplasm (BZAMt2rpp)
   Benzamide [periplasm] + H+ [periplasm] <=> Benzamide [cytosol] + H+ [cytosol]

310. Benzoic Acid Glucuronide diffusion extracellular to periplasm (BZ_GLCtex)
   Benzoic Acid Glucuronide [extracellular space] <=> Benzoic Acid Glucuronide [periplasm]

311. Glucuronate transport in via proton symport Benzoic Acid Glucuronide, periplasmatic (BZ_GLCt2pp)
   Benzoic Acid Glucuronide [periplasm] + H+ [periplasm] => Benzoic Acid Glucuronide [cytosol] + H+ [cytosol]

312. beta-glucuronidase reaction product export Benzoate, periplasmatic (BZtepp)
   benzoate [cytosol] => benzoate [periplasm]

313. benzoate diffusion extracellular to periplasm (BZtex)
   benzoate [extracellular space] <=> benzoate [periplasm]

314. chenodeoxycholate diffusion extracellular to periplasm (C02528tex)
   chenodeoxycholate [extracellular space] <=> chenodeoxycholate [periplasm]

315. Bile acid transport, chenodeoxycholate, periplasmatic (BIACt2pp)
   chenodeoxycholate [periplasm] + H+ [periplasm] <=> chenodeoxycholate [cytosol] + H+ [cytosol]

316. calcium(2+) diffusion extracellular to periplasm (CA2tex), EC 3.6.3.8
   calcium(2+) [extracellular space] <=> calcium(2+) [periplasm]

317. Calcium transport via proton antiport, irreversible, periplasmatic (CAt4ipp)
   calcium(2+) [periplasm] + H+ [cytosol] => calcium(2+) [cytosol] + H+ [periplasm]

318. S-carboxy ibuprofen glucuronide diffusion extracellular to periplasm (CARIBUPGLU_Stex)
   S-carboxy ibuprofen glucuronide [extracellular space] <=> S-carboxy ibuprofen glucuronide [periplasm]

319. Glucuronate transport in via proton symport (in),S-carboxy ibuprofen glucuronide, periplasmatic (CARIBUPGLU_St2pp)
   S-carboxy ibuprofen glucuronide [periplasm] + H+ [periplasm] => S-carboxy ibuprofen glucuronide [cytosol] + H+ [cytosol]

320. beta-glucuronidase reaction product export,S-carboxy ibuprofen, periplasmatic (CARIBUP_Stepp)
   S-carboxy ibuprofen [cytosol] => S-carboxy ibuprofen [periplasm]

321. S-carboxy ibuprofen diffusion extracellular to periplasm (CARIBUP_Stex)
   S-carboxy ibuprofen [extracellular space] <=> S-carboxy ibuprofen [periplasm]

322. Cob(I)alamin diffusion extracellular to periplasm (CBL1tex)
   Cob(I)alamin [extracellular space] <=> Cob(I)alamin [periplasm]

323. Cob(1)alamin transport via ABC system, periplasmatic (CBL1abcpp), EC 3.6.3.33
   ATP [cytosol] + Cob(I)alamin [periplasm] + H2O [cytosol] => ADP [cytosol] + Cob(I)alamin [cytosol] + H+ [cytosol] + phosphate [cytosol]

324. Cobalamin secretion, periplasmatic (CBl1tepp)
   Cob(I)alamin [cytosol] => Cob(I)alamin [periplasm]

325. Cob(II)alamin diffusion extracellular to periplasm (CBL2tex)
   Cob(II)alamin [extracellular space] <=> Cob(II)alamin [periplasm]

326. Cob(II)alamin transport via ABC system, periplasmatic (CBL2abcpp)
   ATP [cytosol] + Cob(II)alamin [periplasm] + H2O [cytosol] => ADP [cytosol] + Cob(II)alamin [cytosol] + H+ [cytosol] + phosphate [cytosol]

327. Carbamazepine Glucuronide diffusion extracellular to periplasm (CBZ_GLCtex)
   Carbamazepine Glucuronide [extracellular space] <=> Carbamazepine Glucuronide [periplasm]

328. Glucuronate transport in via proton symport Carbamazepine Glucuronide, periplasmatic (CBZ_GLCt2pp)
   Carbamazepine Glucuronide [periplasm] + H+ [periplasm] => Carbamazepine Glucuronide [cytosol] + H+ [cytosol]

329. beta-glucuronidase reaction product export Carbamazepine, periplasmatic (CBZtepp)
   Carbamazepine [cytosol] => Carbamazepine [periplasm]

330. Carbamazepine diffusion extracellular to periplasm (CBZtex)
   Carbamazepine [extracellular space] <=> Carbamazepine [periplasm]

331. cadmium transport out via ABC system, periplasmatic (CD2abc1pp)
   ATP [cytosol] + Cadmium [cytosol] + H2O [cytosol] => ADP [cytosol] + Cadmium [periplasm] + H+ [cytosol] + phosphate [cytosol]

332. Cadmium diffusion extracellular to periplasm (CD2tex)
   Cadmium [extracellular space] <=> Cadmium [periplasm]

333. CD6168 Glucuronide diffusion extracellular to periplasm (CD6168_GLCtex)
   CD6168 Glucuronide [extracellular space] <=> CD6168 Glucuronide [periplasm]

334. Glucuronate transport in via proton symport CD6168 Glucuronide, periplasmatic (CD6168_GLCt2pp)
   CD6168 Glucuronide [periplasm] + H+ [periplasm] => CD6168 Glucuronide [cytosol] + H+ [cytosol]

335. beta-glucuronidase reaction product export CD6168, periplasmatic (CD6168tepp)
   CD6168 [cytosol] => CD6168 [periplasm]

336. CD6168 diffusion extracellular to periplasm (CD6168tex)
   CD6168 [extracellular space] <=> CD6168 [periplasm]

337. L-cysteinylglycine diffusion extracellular to periplasm (CGLYtex)
   L-cysteinylglycine [extracellular space] <=> L-cysteinylglycine [periplasm]

338. L-cysteinylglycine transport via ABC system, periplasmatic (CGLYabcpp)
   ATP [cytosol] + L-cysteinylglycine [periplasm] + H2O [cytosol] => ADP [cytosol] + L-cysteinylglycine [cytosol] + H+ [cytosol] + phosphate [cytosol]

339. Chloramphenicol 3-Glucuronide diffusion extracellular to periplasm (CHLPHNCL_GLCtex)
   Chloramphenicol 3-Glucuronide [extracellular space] <=> Chloramphenicol 3-Glucuronide [periplasm]

340. Glucuronate transport in via proton symport Chloramphenicol 3-Glucuronide, periplasmatic (CHLPHNCL_GLCt2pp)
   Chloramphenicol 3-Glucuronide [periplasm] + H+ [periplasm] => Chloramphenicol 3-Glucuronide [cytosol] + H+ [cytosol]

341. beta-glucuronidase reaction product export Chloramphenicol, periplasmatic (CHLPHNCLtepp)
   Chloramphenicol [cytosol] => Chloramphenicol [periplasm]

342. Chloramphenicol diffusion extracellular to periplasm (CHLPHNCLtex)
   Chloramphenicol [extracellular space] <=> Chloramphenicol [periplasm]

343. Cholate diffusion extracellular to periplasm (CHOLATEtex)
   Cholate [extracellular space] <=> Cholate [periplasm]

344. Bile acid transport, cholate, periplasmatic (BIACt1pp)
   Cholate [periplasm] + H+ [periplasm] <=> Cholate [cytosol] + H+ [cytosol]

345. Choline diffusion extracellular to periplasm (CHOLtex)
   Choline [extracellular space] <=> Choline [periplasm]

346. choline transport via proton symport, reversible, periplasmatic (CHLt2rpp)
   Choline [periplasm] + H+ [periplasm] <=> Choline [cytosol] + H+ [cytosol]

347. Citrate diffusion extracellular to periplasm (CITtex)
   Citrate [extracellular space] <=> Citrate [periplasm]

348. Citrate transport via succinate antiport, periplasmatic (CITt7pp)
   Citrate [periplasm] + Succinate [cytosol] <=> Citrate [cytosol] + Succinate [periplasm]

349. succinate transport via proton symport (2 H), periplasmatic (SUCCt2_2pp)
   2 H+ [periplasm] + Succinate [periplasm] => 2 H+ [cytosol] + Succinate [cytosol]

350. Succinate transport via diffusion, periplasmatic (SUCCtpp)
   Succinate [cytosol] <=> Succinate [periplasm]

351. Succintate transport via proton symport (3 H), periplasmatic (SUCCt2_3pp)
   3 H+ [periplasm] + Succinate [periplasm] => 3 H+ [cytosol] + Succinate [cytosol]

352. Succinate diffusion extracellular to periplasm (SUCCtex)
   Succinate [extracellular space] <=> Succinate [periplasm]

353. Carboxycelecoxib Glucuronide diffusion extracellular to periplasm (CLCXB_C_GLCtex)
   Carboxycelecoxib Glucuronide [extracellular space] <=> Carboxycelecoxib Glucuronide [periplasm]

354. Glucuronate transport in via proton symport Carboxycelecoxib Glucuronide, periplasmatic (CLCXB_C_GLCt2pp)
   Carboxycelecoxib Glucuronide [periplasm] + H+ [periplasm] => Carboxycelecoxib Glucuronide [cytosol] + H+ [cytosol]

355. beta-glucuronidase reaction product export Carboxycelecoxib, periplasmatic (CLCXB_Ctepp)
   Carboxycelecoxib [cytosol] => Carboxycelecoxib [periplasm]

356. Carboxycelecoxib diffusion extracellular to periplasm (CLCXB_Ctex)
   Carboxycelecoxib [extracellular space] <=> Carboxycelecoxib [periplasm]

357. Celecoxib Glucuronide diffusion extracellular to periplasm (CLCXB_GLCtex)
   Celecoxib Glucuronide [extracellular space] <=> Celecoxib Glucuronide [periplasm]

358. Glucuronate transport in via proton symport Celecoxib Glucuronide, periplasmatic (CLCXB_GLCt2pp)
   Celecoxib Glucuronide [periplasm] + H+ [periplasm] => Celecoxib Glucuronide [cytosol] + H+ [cytosol]

359. beta-glucuronidase reaction product export Celecoxib, periplasmatic (CLCXBtepp)
   Celecoxib [cytosol] => Celecoxib [periplasm]

360. Celecoxib diffusion extracellular to periplasm (CLCXBtex)
   Celecoxib [extracellular space] <=> Celecoxib [periplasm]

361. beta-glucuronidase reaction product export Clopidogrel Carboxylic Acid, periplasmatic (CLOBI_Ctepp)
   Clopidogrel Carboxylic Acid [cytosol] => Clopidogrel Carboxylic Acid [periplasm]

362. Clopidogrel Carboxylic Acid diffusion extracellular to periplasm (CLOBI_Ctex)
   Clopidogrel Carboxylic Acid [extracellular space] <=> Clopidogrel Carboxylic Acid [periplasm]

363. Clopidogrel Acyl-Beta-D-Glucuronide diffusion extracellular to periplasm (CLOBI_GLCtex)
   Clopidogrel Acyl-Beta-D-Glucuronide [extracellular space] <=> Clopidogrel Acyl-Beta-D-Glucuronide [periplasm]

364. Glucuronate transport in via proton symport Clopidogrel Acyl-Beta-D-Glucuronide, periplasmatic (CLOBI_GLCt2pp)
   Clopidogrel Acyl-Beta-D-Glucuronide [periplasm] + H+ [periplasm] => Clopidogrel Acyl-Beta-D-Glucuronide [cytosol] + H+ [cytosol]

365. Chloride diffusion extracellular to periplasm (CLtex)
   Chloride [extracellular space] <=> Chloride [periplasm]

366. Major Facilitator(MFS) TCDB:2.A.1.14.6, periplasmatic (r2137pp)
   Chloride [periplasm] <=> Chloride [cytosol]

367. carbon dioxide diffusion extracellular to periplasm (CO2tex)
   CO2 [extracellular space] <=> CO2 [periplasm]

368. CO2 Transporter via Diffusion, periplasmatic (CO2tpp)
   CO2 [periplasm] <=> CO2 [cytosol]

369. Co2+ diffusion extracellular to periplasm (COBALT2tex)
   Co2+ [extracellular space] <=> Co2+ [periplasm]

370. cobalt transport in/out via permease (no H+), periplasmatic (COBALTt5pp)
   Co2+ [cytosol] <=> Co2+ [periplasm]

371. L-Carnitine diffusion extracellular to periplasm (CRNtex)
   L-Carnitine [extracellular space] <=> L-Carnitine [periplasm]

372. Carnitine/butyrobetaine antiporter, periplasmatic (CRNt7pp)
   L-Carnitine [periplasm] + gamma-butyrobetaine [cytosol] <=> L-Carnitine [cytosol] + gamma-butyrobetaine [periplasm]

373. gamma-butyrobetaine diffusion extracellular to periplasm (GBBTNtex)
   gamma-butyrobetaine [extracellular space] <=> gamma-butyrobetaine [periplasm]

374. beta-glucuronidase reaction product export cerivastatin-M1, periplasmatic (CRVSM1tepp)
   cerivastatin-M1 [cytosol] => cerivastatin-M1 [periplasm]

375. cerivastatin-M1 diffusion extracellular to periplasm (CRVSM1tex)
   cerivastatin-M1 [extracellular space] <=> cerivastatin-M1 [periplasm]

376. beta-glucuronidase reaction product export cerivastatin-M23, periplasmatic (CRVSM23tepp)
   cerivastatin-M23 [cytosol] => cerivastatin-M23 [periplasm]

377. cerivastatin-M23 diffusion extracellular to periplasm (CRVSM23tex)
   cerivastatin-M23 [extracellular space] <=> cerivastatin-M23 [periplasm]